A KEGG organism pathway
Organism: Brevibacterium flavum (Prokaryotes > Bacteria > Actinomycetota > Corynebacterium) (part 1 of 2)
The steps and any description are KEGG's general ones. This genome's genes are matched to them by orthology.

[Reaction sequence 1]
Step 1: Pyruvate <=> (S)-2-Acetolactate. (S)-2-Acetolactate + CO2 <=> 2 Pyruvate (R00226, EC 2.2.1.6). Catalysed by acetolactate synthase I/II/III large subunit: C628_06830; acetolactate synthase I/III small subunit: ilvH (C628_06835).
Step 2: (S)-2-Acetolactate <=> 3-Hydroxy-3-methyl-2-oxobutanoic acid (R05071, EC 1.1.1.86). Catalysed by ketol-acid reductoisomerase: C628_06840.
Step 3: 3-Hydroxy-3-methyl-2-oxobutanoic acid <=> (R)-2,3-Dihydroxy-3-methylbutanoate. (R)-2,3-Dihydroxy-3-methylbutanoate + NADP+ <=> 3-Hydroxy-3-methyl-2-oxobutanoic acid + NADPH + H+ (R04440, EC 1.1.1.86). Catalysed by ketol-acid reductoisomerase: C628_06840.
Alternative to steps 2-3: (S)-2-Acetolactate => (R)-2,3-Dihydroxy-3-methylbutanoate. (R)-2,3-Dihydroxy-3-methylbutanoate + NADP+ <=> (S)-2-Acetolactate + NADPH + H+ (R04439, EC 1.1.1.86). Catalysed by ketol-acid reductoisomerase: C628_06840.
Step 4: (R)-2,3-Dihydroxy-3-methylbutanoate <=> 3-Methyl-2-oxobutanoic acid. (R)-2,3-Dihydroxy-3-methylbutanoate <=> 3-Methyl-2-oxobutanoic acid + H2O (R04441, EC 4.2.1.9). Catalysed by dihydroxy-acid dehydratase: C628_06815.
Step 5: 3-Methyl-2-oxobutanoic acid <=> L-Valine. L-Valine + 2-Oxoglutarate <=> 3-Methyl-2-oxobutanoic acid + L-Glutamate (R01214, EC 2.6.1.42). Catalysed by branched-chain amino acid aminotransferase: C628_10635.
Step 6: New starting compound: 2-Oxobutanoate <=> (S)-2-Aceto-2-hydroxybutanoate. Pyruvate + 2-Oxobutanoate <=> (S)-2-Aceto-2-hydroxybutanoate + CO2 (R08648, EC 2.2.1.6). Catalysed by acetolactate synthase I/II/III large subunit: C628_06830; acetolactate synthase I/III small subunit: ilvH.
Step 7: (S)-2-Aceto-2-hydroxybutanoate <=> (R)-3-Hydroxy-3-methyl-2-oxopentanoate (R05069, EC 1.1.1.86). Catalysed by ketol-acid reductoisomerase: C628_06840.
Step 8: (R)-3-Hydroxy-3-methyl-2-oxopentanoate <=> (R)-2,3-Dihydroxy-3-methylpentanoate. (R)-2,3-Dihydroxy-3-methylpentanoate + NADP+ <=> (R)-3-Hydroxy-3-methyl-2-oxopentanoate + NADPH + H+ (R05068, EC 1.1.1.86). Catalysed by ketol-acid reductoisomerase: C628_06840.
Step 9: (R)-2,3-Dihydroxy-3-methylpentanoate <=> (S)-3-Methyl-2-oxopentanoic acid. (R)-2,3-Dihydroxy-3-methylpentanoate <=> (S)-3-Methyl-2-oxopentanoic acid + H2O (R05070, EC 4.2.1.9). Catalysed by dihydroxy-acid dehydratase: C628_06815.
Step 10: (S)-3-Methyl-2-oxopentanoic acid <=> L-Isoleucine. L-Isoleucine + 2-Oxoglutarate <=> (S)-3-Methyl-2-oxopentanoic acid + L-Glutamate (R02199, EC 2.6.1.42). Catalysed by branched-chain amino acid aminotransferase: C628_10635.

[Reaction sequence 2]
Step 1: 5-Phospho-alpha-D-ribose 1-diphosphate <=> 1-(5-Phospho-D-ribosyl)-ATP. 1-(5-Phospho-D-ribosyl)-ATP + Diphosphate <=> ATP + 5-Phospho-alpha-D-ribose 1-diphosphate (R01071, EC 2.4.2.17). Catalysed by ATP phosphoribosyltransferase: hisG (C628_08255).
Step 2: 1-(5-Phospho-D-ribosyl)-ATP <=> Phosphoribosyl-AMP. 1-(5-Phospho-D-ribosyl)-ATP + H2O <=> Phosphoribosyl-AMP + Diphosphate (R04035, EC 3.6.1.31). Catalysed by phosphoribosyl-ATP pyrophosphohydrolase: hisE (C628_08260).
Step 3: Phosphoribosyl-AMP <=> 5-(5-Phospho-D-ribosylaminoformimino)-1-(5-phosphoribosyl)-imidazole-4-carboxamide. Phosphoribosyl-AMP + H2O <=> 5-(5-Phospho-D-ribosylaminoformimino)-1-(5-phosphoribosyl)-imidazole-4-carboxamide (R04037, EC 3.5.4.19). Catalysed by phosphoribosyl-AMP cyclohydrolase: hisI (C628_10105).
Step 4: 5-(5-Phospho-D-ribosylaminoformimino)-1-(5-phosphoribosyl)-imidazole-4-carboxamide <=> N-(5'-Phospho-D-1'-ribulosylformimino)-5-amino-1-(5''-phospho-D-ribosyl)-4-imidazolecarboxamide (R04640, EC 5.3.1.16). Catalysed by phosphoribosyl isomerase A: C628_10120.
Step 5: N-(5'-Phospho-D-1'-ribulosylformimino)-5-amino-1-(5''-phospho-D-ribosyl)-4-imidazolecarboxamide <=> D-erythro-1-(Imidazol-4-yl)glycerol 3-phosphate. N-(5'-Phospho-D-1'-ribulosylformimino)-5-amino-1-(5''-phospho-D-ribosyl)-4-imidazolecarboxamide + L-Glutamine <=> D-erythro-1-(Imidazol-4-yl)glycerol 3-phosphate + 1-(5'-Phosphoribosyl)-5-amino-4-imidazolecarboxamide + L-Glutamate (R04558, EC 4.3.2.10). Catalysed by imidazole glycerol-phosphate synthase subunit HisF: C628_10110; imidazole glycerol-phosphate synthase subunit HisH: hisH (C628_10125).
Step 6: D-erythro-1-(Imidazol-4-yl)glycerol 3-phosphate <=> 3-(Imidazol-4-yl)-2-oxopropyl phosphate. D-erythro-1-(Imidazol-4-yl)glycerol 3-phosphate <=> 3-(Imidazol-4-yl)-2-oxopropyl phosphate + H2O (R03457, EC 4.2.1.19). Catalysed by imidazoleglycerol-phosphate dehydratase: hisB (C628_10140).
Step 7: 3-(Imidazol-4-yl)-2-oxopropyl phosphate <=> L-Histidinol phosphate. L-Histidinol phosphate + 2-Oxoglutarate <=> 3-(Imidazol-4-yl)-2-oxopropyl phosphate + L-Glutamate (R03243, EC 2.6.1.9). Catalysed by histidinol-phosphate aminotransferase: C628_01280, C628_10145.
Step 8: L-Histidinol phosphate <=> L-Histidinol. L-Histidinol phosphate + H2O <=> L-Histidinol + Orthophosphate (R03013, EC 3.1.3.15). Catalysed by histidinol-phosphatase: C628_04445.
Step 9: L-Histidinol <=> L-Histidinal. L-Histidinol + NAD+ <=> L-Histidinal + NADH + H+ (R03012, EC 1.1.1.23). Catalysed by histidinol dehydrogenase: hisD (C628_10150).
Step 10: L-Histidinal <=> L-Histidine. L-Histidinal + H2O + NAD+ <=> L-Histidine + NADH + H+ (R01163, EC 1.1.1.23). Catalysed by histidinol dehydrogenase: hisD.

[Reaction sequence 3]
Step 1: D-Glyceraldehyde 3-phosphate + Pyruvate <=> 1-Deoxy-D-xylulose 5-phosphate. Pyruvate + D-Glyceraldehyde 3-phosphate <=> 1-Deoxy-D-xylulose 5-phosphate + CO2 (R05636, EC 2.2.1.7). Catalysed by 1-deoxy-D-xylulose-5-phosphate synthase: C628_09145.
Step 2: 1-Deoxy-D-xylulose 5-phosphate <=> 2-C-Methyl-D-erythritol 4-phosphate. 2-C-Methyl-D-erythritol 4-phosphate + NADP+ <=> 1-Deoxy-D-xylulose 5-phosphate + NADPH + H+ (R05688, EC 1.1.1.267). Catalysed by 1-deoxy-D-xylulose-5-phosphate reductoisomerase: C628_09730.
Step 3: 2-C-Methyl-D-erythritol 4-phosphate <=> 4-(Cytidine 5'-diphospho)-2-C-methyl-D-erythritol. 2-C-Methyl-D-erythritol 4-phosphate + CTP <=> 4-(Cytidine 5'-diphospho)-2-C-methyl-D-erythritol + Diphosphate (R05633, EC 2.7.7.60). Catalysed by 2-C-methyl-D-erythritol 4-phosphate cytidylyltransferase: ispD (C628_13185).
Step 4: 4-(Cytidine 5'-diphospho)-2-C-methyl-D-erythritol <=> 2-Phospho-4-(cytidine 5'-diphospho)-2-C-methyl-D-erythritol. 4-(Cytidine 5'-diphospho)-2-C-methyl-D-erythritol + ATP <=> 2-Phospho-4-(cytidine 5'-diphospho)-2-C-methyl-D-erythritol + ADP (R05634, EC 2.7.1.148). Catalysed by 4-diphosphocytidyl-2-C-methyl-D-erythritol kinase: C628_05020.
Step 5: 2-Phospho-4-(cytidine 5'-diphospho)-2-C-methyl-D-erythritol <=> 2-C-Methyl-D-erythritol 2,4-cyclodiphosphate. 2-Phospho-4-(cytidine 5'-diphospho)-2-C-methyl-D-erythritol <=> 2-C-Methyl-D-erythritol 2,4-cyclodiphosphate + CMP (R05637, EC 4.6.1.12). Catalysed by 2-C-methyl-D-erythritol 2,4-cyclodiphosphate synthase: ispF (C628_13180).
Step 6: 2-C-Methyl-D-erythritol 2,4-cyclodiphosphate <=> 1-Hydroxy-2-methyl-2-butenyl 4-diphosphate. 2-C-Methyl-D-erythritol 2,4-cyclodiphosphate + 2 Reduced ferredoxin <=> 1-Hydroxy-2-methyl-2-butenyl 4-diphosphate + H2O + 2 Oxidized ferredoxin (R08689, EC 1.17.7.1). Catalysed by (E)-4-hydroxy-3-methylbut-2-enyl-diphosphate synthase: ispG (C628_09715). Alternatively: 1-Hydroxy-2-methyl-2-butenyl 4-diphosphate + H2O + Oxidized flavodoxin <=> 2-C-Methyl-D-erythritol 2,4-cyclodiphosphate + Reduced flavodoxin (R10859, EC 1.17.7.3). Catalysed by (E)-4-hydroxy-3-methylbut-2-enyl-diphosphate synthase: ispG.
Step 7: 1-Hydroxy-2-methyl-2-butenyl 4-diphosphate <=> Isopentenyl diphosphate. 1-Hydroxy-2-methyl-2-butenyl 4-diphosphate + 2 Reduced ferredoxin + 2 H+ <=> Isopentenyl diphosphate + 2 Oxidized ferredoxin + H2O (R05884, EC 1.17.7.4). Catalysed by 4-hydroxy-3-methylbut-2-en-1-yl diphosphate reductase: ispH (C628_05590).
Step 8: Isopentenyl diphosphate <=> Dimethylallyl diphosphate (R01123, EC 5.3.3.2). Catalysed by isopentenyl-diphosphate Delta-isomerase: C628_11145.

[Reaction sequence 4]
Step 1: Phosphoenolpyruvate + D-Erythrose 4-phosphate <=> 2-Dehydro-3-deoxy-D-arabino-heptonate 7-phosphate. Phosphoenolpyruvate + D-Erythrose 4-phosphate + H2O <=> 2-Dehydro-3-deoxy-D-arabino-heptonate 7-phosphate + Orthophosphate (R01826, EC 2.5.1.54). Catalysed by 3-deoxy-7-phosphoheptulonate synthase: C628_05425, C628_10515.
Step 2: 2-Dehydro-3-deoxy-D-arabino-heptonate 7-phosphate <=> 3-Dehydroquinate. 2-Dehydro-3-deoxy-D-arabino-heptonate 7-phosphate <=> 3-Dehydroquinate + Orthophosphate (R03083, EC 4.2.3.4). Catalysed by 3-dehydroquinate synthase: aroB (C628_08835).
Step 3: 3-Dehydroquinate <=> 3-Dehydroshikimate. 3-Dehydroquinate <=> 3-Dehydroshikimate + H2O (R03084, EC 4.2.1.10). Catalysed by 3-dehydroquinate dehydratase II: C628_02515.
Step 4: 3-Dehydroshikimate <=> Shikimate. Shikimate + NADP+ <=> 3-Dehydroshikimate + NADPH + H+ (R02413, EC 1.1.1.25). Catalysed by shikimate dehydrogenase: C628_06135.
Step 5: Shikimate <=> Shikimate 3-phosphate. ATP + Shikimate <=> ADP + Shikimate 3-phosphate (R02412, EC 2.7.1.71). Catalysed by shikimate kinase: aroK (C628_08840).
Step 6: Shikimate 3-phosphate <=> 5-O-(1-Carboxyvinyl)-3-phosphoshikimate. Phosphoenolpyruvate + Shikimate 3-phosphate <=> Orthophosphate + 5-O-(1-Carboxyvinyl)-3-phosphoshikimate (R03460, EC 2.5.1.19). Catalysed by 3-phosphoshikimate 1-carboxyvinyltransferase: C628_04245.
Step 7: 5-O-(1-Carboxyvinyl)-3-phosphoshikimate <=> Chorismate. 5-O-(1-Carboxyvinyl)-3-phosphoshikimate <=> Chorismate + Orthophosphate (R01714, EC 4.2.3.5). Catalysed by chorismate synthase: C628_08845.

[Reaction sequence 5]
Step 1: Chorismate <=> Anthranilate. Chorismate + Ammonia <=> Anthranilate + Pyruvate + H2O (R00985, EC 4.1.3.27). Catalysed by anthranilate synthase component I: C628_15290; anthranilate synthase component II: C628_15295. Alternatively: Chorismate + L-Glutamine <=> Anthranilate + Pyruvate + L-Glutamate (R00986, EC 4.1.3.27). Catalysed by anthranilate synthase component I: C628_15290; anthranilate synthase component II: C628_15295.
Step 2: Anthranilate <=> N-(5-Phospho-D-ribosyl)anthranilate. N-(5-Phospho-D-ribosyl)anthranilate + Diphosphate <=> Anthranilate + 5-Phospho-alpha-D-ribose 1-diphosphate (R01073, EC 2.4.2.18). Catalysed by anthranilate phosphoribosyltransferase: trpD (C628_15300).
Step 3: N-(5-Phospho-D-ribosyl)anthranilate <=> 1-(2-Carboxyphenylamino)-1-deoxy-D-ribulose 5-phosphate (R03509, EC 5.3.1.24). Catalysed by indole-3-glycerol phosphate synthase / phosphoribosylanthranilate isomerase: C628_15305; phosphoribosyl isomerase A: C628_10120.
Step 4: 1-(2-Carboxyphenylamino)-1-deoxy-D-ribulose 5-phosphate <=> Indoleglycerol phosphate. 1-(2-Carboxyphenylamino)-1-deoxy-D-ribulose 5-phosphate <=> Indoleglycerol phosphate + CO2 + H2O (R03508, EC 4.1.1.48). Catalysed by indole-3-glycerol phosphate synthase: C628_10095; indole-3-glycerol phosphate synthase / phosphoribosylanthranilate isomerase: C628_15305.
Step 5: Indoleglycerol phosphate <=> L-Tryptophan. L-Serine + Indoleglycerol phosphate <=> L-Tryptophan + D-Glyceraldehyde 3-phosphate + H2O (R02722, EC 4.2.1.20). Catalysed by tryptophan synthase alpha chain: trpA (C628_15315); tryptophan synthase beta chain: C628_15310.

[Reaction sequence 6]
Step 1: Acetyl-CoA + Oxaloacetate <=> Citrate. Citrate + CoA <=> Acetyl-CoA + H2O + Oxaloacetate (R00351, EC 2.3.3.1, 2.3.3.5). Catalysed by citrate synthase: gltA (C628_04595); 2-methylcitrate synthase: C628_03740, C628_03925.
Step 2: Citrate <=> cis-Aconitate. Citrate <=> cis-Aconitate + H2O (R01325, EC 4.2.1.3). Catalysed by aconitate hydratase: C628_08430.
Step 3: cis-Aconitate <=> Isocitrate. Isocitrate <=> cis-Aconitate + H2O (R01900, EC 4.2.1.3). Catalysed by aconitate hydratase: C628_08430.
Step 4: Isocitrate <=> Glyoxylate. Isocitrate <=> Succinate + Glyoxylate (R00479, EC 4.1.3.1). Catalysed by isocitrate/methylisocitrate lyase: C628_11285.
Step 5: Acetyl-CoA + Glyoxylate <=> (S)-Malate. (S)-Malate + CoA <=> Acetyl-CoA + H2O + Glyoxylate (R00472, EC 2.3.3.9). Catalysed by malate synthase: C628_11280.
Step 6: (S)-Malate <=> Oxaloacetate. (S)-Malate + NAD+ <=> Oxaloacetate + NADH + H+ (R00342, EC 1.1.1.37). Catalysed by malate dehydrogenase: C628_11525.

[Reaction sequence 7]
Step 1: L-Aspartate <=> 4-Phospho-L-aspartate. ATP + L-Aspartate <=> ADP + 4-Phospho-L-aspartate (R00480, EC 2.7.2.4). Catalysed by aspartate kinase: C628_01435.
Step 2: 4-Phospho-L-aspartate <=> L-Aspartate 4-semialdehyde. L-Aspartate 4-semialdehyde + Orthophosphate + NADP+ <=> 4-Phospho-L-aspartate + NADPH + H+ (R02291, EC 1.2.1.11). Catalysed by aspartate-semialdehyde dehydrogenase: C628_01440.
Step 3: L-Aspartate 4-semialdehyde <=> L-Homoserine. L-Homoserine + NAD+ <=> L-Aspartate 4-semialdehyde + NADH + H+ (R01773, EC 1.1.1.3). Catalysed by homoserine dehydrogenase: C628_06390. Alternatively: L-Homoserine + NADP+ <=> L-Aspartate 4-semialdehyde + NADPH + H+ (R01775, EC 1.1.1.3). Catalysed by homoserine dehydrogenase: C628_06390.
Step 4: L-Homoserine <=> O-Phospho-L-homoserine. ATP + L-Homoserine <=> ADP + O-Phospho-L-homoserine (R01771, EC 2.7.1.39). Catalysed by homoserine kinase: C628_06395.
Step 5: O-Phospho-L-homoserine <=> L-Threonine. O-Phospho-L-homoserine + H2O <=> L-Threonine + Orthophosphate (R01466, EC 4.2.3.1). Catalysed by threonine synthase: C628_10715.

[Reaction sequence 8]
Step 1: L-Valine <=> 3-Methyl-2-oxobutanoic acid. Reaction R01214 (C628_10635), as in step 5 of reaction sequence 1.
Step 2: 3-Methyl-2-oxobutanoic acid <=> 2-Dehydropantoate. 5,10-Methylenetetrahydrofolate + 3-Methyl-2-oxobutanoic acid + H2O <=> Tetrahydrofolate + 2-Dehydropantoate (R01226, EC 2.1.2.11). Catalysed by 3-methyl-2-oxobutanoate hydroxymethyltransferase: panB (C628_00705).
Step 3: 2-Dehydropantoate <=> (R)-Pantoate. (R)-Pantoate + NADP+ <=> 2-Dehydropantoate + NADPH + H+ (R02472, EC 1.1.1.169). Catalysed by 2-dehydropantoate 2-reductase: C628_05920.
Step 4: New starting compound: L-Aspartate <=> beta-Alanine. L-Aspartate <=> beta-Alanine + CO2 (R00489, EC 4.1.1.11). Catalysed by aspartate 1-decarboxylase: C628_00805.
Step 5: (R)-Pantoate + beta-Alanine <=> Pantothenate. ATP + (R)-Pantoate + beta-Alanine <=> AMP + Diphosphate + Pantothenate (R02473, EC 6.3.2.1). Catalysed by pantoate--beta-alanine ligase: panC (C628_00700), C628_13315.

[Reaction sequence 9]
Step 1: D-Glucose 1-phosphate <=> dTDP-glucose. dTTP + D-Glucose 1-phosphate <=> Diphosphate + dTDP-glucose (R02328, EC 2.7.7.24). Catalysed by glucose-1-phosphate thymidylyltransferase: C628_01865.
Step 2: dTDP-glucose <=> dTDP-4-oxo-6-deoxy-D-glucose. dTDP-glucose <=> dTDP-4-oxo-6-deoxy-D-glucose + H2O (R06513, EC 4.2.1.46). Catalysed by dTDP-glucose 4,6-dehydratase: C628_01875, C628_01975.
Step 3: dTDP-4-oxo-6-deoxy-D-glucose <=> dTDP-4-dehydro-beta-L-rhamnose (R06514, EC 5.1.3.13). Catalysed by dTDP-4-dehydrorhamnose 3,5-epimerase/reductase: C628_01870, C628_01970.
Step 4: dTDP-4-dehydro-beta-L-rhamnose <=> dTDP-L-rhamnose. dTDP-L-rhamnose + NADP+ <=> dTDP-4-dehydro-beta-L-rhamnose + NADPH + H+ (R02777, EC 1.1.1.133). Catalysed by dTDP-4-dehydrorhamnose 3,5-epimerase/reductase: C628_01870, C628_01970.

[Reaction sequence 10]
Step 1: Dimethylallyl diphosphate + Isopentenyl diphosphate <=> Geranyl diphosphate. Dimethylallyl diphosphate + Isopentenyl diphosphate <=> Diphosphate + Geranyl diphosphate (R01658, EC 2.5.1.1). Catalysed by geranylgeranyl diphosphate synthase, type I: C628_10485; geranylgeranyl diphosphate synthase, type II: C628_03565.
Step 2: Geranyl diphosphate + Isopentenyl diphosphate <=> trans,trans-Farnesyl diphosphate. Geranyl diphosphate + Isopentenyl diphosphate <=> Diphosphate + trans,trans-Farnesyl diphosphate (R02003, EC 2.5.1.10). Catalysed by geranylgeranyl diphosphate synthase, type I: C628_10485; geranylgeranyl diphosphate synthase, type II: C628_03565.
Step 3: trans,trans-Farnesyl diphosphate + Isopentenyl diphosphate <=> Geranylgeranyl diphosphate. trans,trans-Farnesyl diphosphate + Isopentenyl diphosphate <=> Diphosphate + Geranylgeranyl diphosphate (R02061, EC 2.5.1.29). Catalysed by geranylgeranyl diphosphate synthase, type I: C628_10485; geranylgeranyl diphosphate synthase, type II: C628_03565.

[Reaction sequence 11]
Step 1: L-Serine <=> O-Acetyl-L-serine. L-Serine + Acetyl-CoA <=> O-Acetyl-L-serine + CoA (R00586, EC 2.3.1.30). Catalysed by serine O-acetyltransferase: C628_12670.
Step 2: O-Acetyl-L-serine + Hydrogen sulfide <=> L-Cysteine. O-Acetyl-L-serine + Hydrogen sulfide <=> L-Cysteine + Acetate (R00897, EC 2.5.1.47). Catalysed by cysteine synthase: C628_12665.

[Reaction sequence 12 (genes listed for only part of it)]
Step 1: L-Glutamate <=> L-Glutamyl-tRNA(Glu). tRNA(Glu) + L-Glutamate + ATP <=> L-Glutamyl-tRNA(Glu) + Diphosphate + AMP (R05578, EC 6.1.1.17). Catalysed by glutamyl-tRNA synthetase: C628_01345, gltX (C628_06965).
Step 2: L-Glutamyl-tRNA(Glu) <=> (S)-4-Amino-5-oxopentanoate. L-Glutamyl-tRNA(Glu) + NADPH + H+ <=> (S)-4-Amino-5-oxopentanoate + tRNA(Glu) + NADP+ (R04109, EC 1.2.1.70). Catalysed by glutamyl-tRNA reductase: hemA (C628_02485).
Step 3: (S)-4-Amino-5-oxopentanoate <=> 5-Aminolevulinate. 5-Aminolevulinate <=> (S)-4-Amino-5-oxopentanoate (R02272, EC 5.4.3.8). Catalysed by glutamate-1-semialdehyde 2,1-aminomutase: C628_02595.
Step 4: 5-Aminolevulinate <=> Porphobilinogen. 2 5-Aminolevulinate <=> Porphobilinogen + 2 H2O (R00036, EC 4.2.1.24). Catalysed by porphobilinogen synthase: C628_02565.
Step 5: Porphobilinogen <=> Hydroxymethylbilane. 4 Porphobilinogen + H2O <=> Hydroxymethylbilane + 4 Ammonia (R00084, EC 2.5.1.61). Catalysed by hydroxymethylbilane synthase: hemC (C628_02490).
Step 6: Hydroxymethylbilane <=> Uroporphyrinogen III. Hydroxymethylbilane <=> Uroporphyrinogen III + H2O (R03165, EC 4.2.1.75). Catalysed by uroporphyrinogen III methyltransferase / synthase: C628_02555.
Step 7: Uroporphyrinogen III <=> Coproporphyrinogen III. Uroporphyrinogen III <=> Coproporphyrinogen III + 4 CO2 (R03197, EC 4.1.1.37). Catalysed by uroporphyrinogen decarboxylase: hemE (C628_02585).
Step 8: Coproporphyrinogen III <=> Protoporphyrinogen IX. Reaction R03220 or R06895. No gene is listed for this step.
Step 9: Protoporphyrinogen IX <=> Protoporphyrin. Protoporphyrinogen IX + 3 Oxygen <=> Protoporphyrin + 3 Hydrogen peroxide (R03222, EC 1.3.3.4). Catalysed by protoporphyrinogen/coproporphyrinogen III oxidase: C628_02590.
Step 10: Protoporphyrin <=> Heme. Protoporphyrin + Fe2+ <=> Heme + 2 H+ (R00310, EC 4.98.1.1). Catalysed by protoporphyrin/coproporphyrin ferrochelatase: hemH (C628_08415).

[Reaction sequence 13 (genes listed for only part of it)]
Step 1: GTP <=> 2,5-Diamino-6-(5-phospho-D-ribosylamino)pyrimidin-4(3H)-one. GTP + 4 H2O <=> Formate + 2,5-Diamino-6-(5-phospho-D-ribosylamino)pyrimidin-4(3H)-one + 2 Orthophosphate (R00425, EC 3.5.4.25). Catalysed by 3,4-dihydroxy 2-butanone 4-phosphate synthase / GTP cyclohydrolase II: C628_08700.
Step 2: 2,5-Diamino-6-(5-phospho-D-ribosylamino)pyrimidin-4(3H)-one <=> 5-Amino-6-(5'-phosphoribosylamino)uracil. 2,5-Diamino-6-(5-phospho-D-ribosylamino)pyrimidin-4(3H)-one + H2O <=> 5-Amino-6-(5'-phosphoribosylamino)uracil + Ammonia (R03459, EC 3.5.4.26). Catalysed by diaminohydroxyphosphoribosylaminopyrimidine deaminase / 5-amino-6-(5-phosphoribosylamino)uracil reductase: C628_08710.
Step 3: 5-Amino-6-(5'-phosphoribosylamino)uracil <=> 5-Amino-6-(5'-phospho-D-ribitylamino)uracil. 5-Amino-6-(5'-phospho-D-ribitylamino)uracil + NADP+ <=> 5-Amino-6-(5'-phosphoribosylamino)uracil + NADPH + H+ (R03458, EC 1.1.1.193). Catalysed by diaminohydroxyphosphoribosylaminopyrimidine deaminase / 5-amino-6-(5-phosphoribosylamino)uracil reductase: C628_08710.
Step 4: 5-Amino-6-(5'-phospho-D-ribitylamino)uracil <=> 5-Amino-6-(1-D-ribitylamino)uracil. Reaction R07280. No gene is listed for this step.
Step 5: New starting compound: D-Ribulose 5-phosphate <=> L-3,4-Dihydroxybutan-2-one 4-phosphate. D-Ribulose 5-phosphate <=> L-3,4-Dihydroxybutan-2-one 4-phosphate + Formate (R07281, EC 4.1.99.12). Catalysed by 3,4-dihydroxy 2-butanone 4-phosphate synthase / GTP cyclohydrolase II: C628_08700.
Step 6: 5-Amino-6-(1-D-ribitylamino)uracil + L-3,4-Dihydroxybutan-2-one 4-phosphate <=> 6,7-Dimethyl-8-(D-ribityl)lumazine. 5-Amino-6-(1-D-ribitylamino)uracil + L-3,4-Dihydroxybutan-2-one 4-phosphate <=> 6,7-Dimethyl-8-(D-ribityl)lumazine + 2 H2O + Orthophosphate (R04457, EC 2.5.1.78). Catalysed by 6,7-dimethyl-8-ribityllumazine synthase: ribH (C628_08695).
Step 7: 6,7-Dimethyl-8-(D-ribityl)lumazine <=> Riboflavin. 2 6,7-Dimethyl-8-(D-ribityl)lumazine <=> Riboflavin + 5-Amino-6-(1-D-ribitylamino)uracil (R00066, EC 2.5.1.9). Catalysed by riboflavin synthase: C628_08705.
Step 8: Riboflavin <=> FMN. ATP + Riboflavin <=> ADP + FMN (R00549, EC 2.7.1.26). Catalysed by riboflavin kinase / FMN adenylyltransferase: C628_09530.
Step 9: FMN <=> FAD. ATP + FMN <=> Diphosphate + FAD (R00161, EC 2.7.7.2). Catalysed by riboflavin kinase / FMN adenylyltransferase: C628_09530.

[Reaction sequence 14 (genes listed for only part of it)]
Step 1: L-Aspartate <=> 4-Phospho-L-aspartate. Reaction R00480 (C628_01435), as in step 1 of reaction sequence 7.
Step 2: 4-Phospho-L-aspartate <=> L-Aspartate 4-semialdehyde. Reaction R02291 (C628_01440), as in step 2 of reaction sequence 7.
Step 3: L-Aspartate 4-semialdehyde <=> (2S,4S)-4-Hydroxy-2,3,4,5-tetrahydrodipicolinate. L-Aspartate 4-semialdehyde + Pyruvate <=> (2S,4S)-4-Hydroxy-2,3,4,5-tetrahydrodipicolinate + H2O (R10147, EC 4.3.3.7). Catalysed by 4-hydroxy-tetrahydrodipicolinate synthase: C628_09495, C628_13105.
Step 4: (2S,4S)-4-Hydroxy-2,3,4,5-tetrahydrodipicolinate <=> 2,3,4,5-Tetrahydrodipicolinate. 2,3,4,5-Tetrahydrodipicolinate + NAD+ + H2O <=> (2S,4S)-4-Hydroxy-2,3,4,5-tetrahydrodipicolinate + NADH + H+ (R04198, EC 1.17.1.8). Catalysed by 4-hydroxy-tetrahydrodipicolinate reductase: C628_09505. Alternatively: 2,3,4,5-Tetrahydrodipicolinate + NADP+ + H2O <=> (2S,4S)-4-Hydroxy-2,3,4,5-tetrahydrodipicolinate + NADPH + H+ (R04199, EC 1.17.1.8). Catalysed by 4-hydroxy-tetrahydrodipicolinate reductase: C628_09505.
Step 5: 2,3,4,5-Tetrahydrodipicolinate <=> LL-2,6-Diaminoheptanedioate. Reaction R07613. No gene is listed for this step.
Step 6: LL-2,6-Diaminoheptanedioate <=> meso-2,6-Diaminoheptanedioate (R02735, EC 5.1.1.7). Catalysed by diaminopimelate epimerase: dapF (C628_09355).
Step 7: meso-2,6-Diaminoheptanedioate <=> L-Lysine. meso-2,6-Diaminoheptanedioate <=> L-Lysine + CO2 (R00451, EC 4.1.1.20). Catalysed by diaminopimelate decarboxylase: C628_06375.

[Reaction sequence 15 (genes listed for only part of it)]
Step 1: Chorismate <=> Isochorismate (R01717, EC 5.4.4.2). Catalysed by isochorismate synthase: C628_06960.
Step 2: Isochorismate <=> 2-Succinyl-5-enolpyruvyl-6-hydroxy-3-cyclohexene-1-carboxylate. Isochorismate + 2-Oxoglutarate <=> 2-Succinyl-5-enolpyruvyl-6-hydroxy-3-cyclohexene-1-carboxylate + CO2 (R08165, EC 2.2.1.9). Catalysed by 2-succinyl-5-enolpyruvyl-6-hydroxy-3-cyclohexene-1-carboxylate synthase: C628_02770.
Step 3: 2-Succinyl-5-enolpyruvyl-6-hydroxy-3-cyclohexene-1-carboxylate <=> (1R,6R)-6-Hydroxy-2-succinylcyclohexa-2,4-diene-1-carboxylate. Reaction R08166. No gene is listed for this step.
Step 4: (1R,6R)-6-Hydroxy-2-succinylcyclohexa-2,4-diene-1-carboxylate <=> 2-Succinylbenzoate. 2-Succinylbenzoate + H2O <=> (1R,6R)-6-Hydroxy-2-succinylcyclohexa-2,4-diene-1-carboxylate (R04031, EC 4.2.1.113). Catalysed by o-succinylbenzoate synthase: C628_02765.
Step 5: 2-Succinylbenzoate <=> 2-Succinylbenzoyl-CoA. ATP + 2-Succinylbenzoate + CoA <=> AMP + Diphosphate + 2-Succinylbenzoyl-CoA (R04030, EC 6.2.1.26). Catalysed by o-succinylbenzoate---CoA ligase: C628_02660.
Step 6: 2-Succinylbenzoyl-CoA <=> 1,4-Dihydroxy-2-naphthoyl-CoA. 2-Succinylbenzoyl-CoA <=> 1,4-Dihydroxy-2-naphthoyl-CoA + H2O (R07263, EC 4.1.3.36). Catalysed by naphthoate synthase: C628_02750.
Step 7: 1,4-Dihydroxy-2-naphthoyl-CoA <=> 1,4-Dihydroxy-2-naphthoate. Reaction R07262. No gene is listed for this step.
Step 8: 1,4-Dihydroxy-2-naphthoate + all-trans-Polyprenyl diphosphate <=> Demethylmenaquinol. all-trans-Polyprenyl diphosphate + 1,4-Dihydroxy-2-naphthoate <=> Demethylmenaquinol + Diphosphate + CO2 (R10757, EC 2.5.1.74). Catalysed by 1,4-dihydroxy-2-naphthoate polyprenyltransferase: C628_02650.
Step 9: Demethylmenaquinol <=> Menaquinol. Demethylmenaquinol + S-Adenosyl-L-methionine <=> Menaquinol + S-Adenosyl-L-homocysteine (R09736, EC 2.1.1.163). Catalysed by demethylmenaquinone methyltransferase / 2-methoxy-6-polyprenyl-1,4-benzoquinol methylase: ubiE (C628_02790).

[Reaction sequence 16 (genes listed for only part of it)]
Step 1: D-Glucose 1-phosphate <=> ADP-glucose. ATP + D-Glucose 1-phosphate <=> Diphosphate + ADP-glucose (R00948, EC 2.7.7.27). Catalysed by glucose-1-phosphate adenylyltransferase: glgC (C628_06065).
Step 2: ADP-glucose <=> Amylose. Reaction R02421. No gene is listed for this step.
Step 3: Amylose <=> Starch (R02110, EC 2.4.1.18). Catalysed by 1,4-alpha-glucan branching enzyme: C628_06600.
Step 4: Starch <=> Maltodextrin. Starch + n H2O <=> (n+1) Maltodextrin (R11261, EC 3.2.1.68). Catalysed by isoamylase: C628_10175.
Step 5: Maltodextrin <=> 1-alpha-D-[(1->4)-alpha-D-Glucosyl](n-1)-alpha-D-glucopyranoside (R01824, EC 5.4.99.15). Catalysed by (1->4)-alpha-D-glucan 1-alpha-D-glucosylmutase: C628_10240.
Step 6: 1-alpha-D-[(1->4)-alpha-D-Glucosyl](n-1)-alpha-D-glucopyranoside <=> alpha,alpha-Trehalose. 1-alpha-D-[(1->4)-alpha-D-Glucosyl](n-1)-alpha-D-glucopyranoside + H2O <=> alpha,alpha-Trehalose + Maltodextrin (R11256, EC 3.2.1.141). Catalysed by maltooligosyltrehalose trehalohydrolase: C628_10275.

[Reaction sequence 17 (genes listed for only part of it)]
Step 1: Ammonia <=> L-Glutamine. ATP + L-Glutamate + Ammonia <=> ADP + Orthophosphate + L-Glutamine (R00253, EC 6.3.1.2). Catalysed by glutamine synthetase: C628_10685, C628_10750.
Step 2: L-Glutamine <=> Carbamoyl phosphate. 2 ATP + L-Glutamine + HCO3- + H2O <=> 2 ADP + Orthophosphate + L-Glutamate + Carbamoyl phosphate (R00575, EC 6.3.5.5). Catalysed by carbamoyl-phosphate synthase small subunit: C628_08780.
Step 3: Carbamoyl phosphate <=> L-Citrulline. Carbamoyl phosphate + L-Ornithine <=> Orthophosphate + L-Citrulline (R01398, EC 2.1.3.3). Catalysed by ornithine carbamoyltransferase: C628_07720.
Step 4: L-Citrulline <=> N-(L-Arginino)succinate. ATP + L-Citrulline + L-Aspartate <=> AMP + Diphosphate + N-(L-Arginino)succinate (R01954, EC 6.3.4.5). Catalysed by argininosuccinate synthase: C628_07730.
Step 5: N-(L-Arginino)succinate <=> L-Arginine. N-(L-Arginino)succinate <=> Fumarate + L-Arginine (R01086, EC 4.3.2.1). Catalysed by argininosuccinate lyase: C628_07735.
Step 6: L-Arginine <=> CO2 + Ammonia. Reaction R13308. No gene is listed for this step.

[Reaction sequence 18]
Step 1: 3-Methyl-2-oxobutanoic acid + Acetyl-CoA <=> alpha-Isopropylmalate. alpha-Isopropylmalate + CoA <=> Acetyl-CoA + 3-Methyl-2-oxobutanoic acid + H2O (R01213, EC 2.3.3.13). Catalysed by 2-isopropylmalate synthase: C628_01425.
Step 2: alpha-Isopropylmalate <=> (2R,3S)-3-Isopropylmalate. alpha-Isopropylmalate <=> 2-Isopropylmaleate + H2O (R03968, EC 4.2.1.33). Catalysed by 3-isopropylmalate/(R)-2-methylmalate dehydratase small subunit: leuD (C628_07235). Then: (2R,3S)-3-Isopropylmalate <=> 2-Isopropylmaleate + H2O (R04001, EC 4.2.1.33). Catalysed by 3-isopropylmalate/(R)-2-methylmalate dehydratase small subunit: leuD.
Step 3: (2R,3S)-3-Isopropylmalate => 4-Methyl-2-oxopentanoate. (2R,3S)-3-Isopropylmalate + NAD+ <=> (2S)-2-Isopropyl-3-oxosuccinate + NADH + H+ (R04426, EC 1.1.1.85). Catalysed by 3-isopropylmalate dehydrogenase: C628_06925. Then: 4-Methyl-2-oxopentanoate + CO2 <=> (2S)-2-Isopropyl-3-oxosuccinate (R01652). Non-enzymatic.

[Reaction sequence 19]
Step 1: Chorismate <=> Prephenate (R01715, EC 5.4.99.5). Catalysed by chorismate mutase: C628_04725.
Step 2: Prephenate <=> Phenylpyruvate. Prephenate <=> Phenylpyruvate + H2O + CO2 (R01373, EC 4.2.1.51). Catalysed by prephenate dehydratase: C628_14405.
Step 3: Phenylpyruvate <=> L-Phenylalanine. L-Phenylalanine + 2-Oxoglutarate <=> Phenylpyruvate + L-Glutamate (R00694, EC 2.6.1.9). Catalysed by histidinol-phosphate aminotransferase: C628_01280, C628_10145.

[Further reactions]
Acetyl-CoA <=> Acetoacetyl-CoA. 2 Acetyl-CoA <=> CoA + Acetoacetyl-CoA (R00238, EC 2.3.1.9). Catalysed by acetyl-CoA C-acetyltransferase: C628_11590.
2-Phosphoglycolate <=> Glycolate. 2-Phosphoglycolate + H2O <=> Glycolate + Orthophosphate (R01334, EC 3.1.3.18). Catalysed by phosphoglycolate phosphatase: C628_10815.
Hydrogen peroxide <=> Oxygen. 2 Hydrogen peroxide <=> Oxygen + 2 H2O (R00009, EC 1.11.1.6). Catalysed by catalase: C628_01455.
Glycine <=> L-Serine. 5,10-Methylenetetrahydrofolate + Glycine + H2O <=> Tetrahydrofolate + L-Serine (R00945, EC 2.1.2.1). Catalysed by glycine hydroxymethyltransferase: glyA (C628_05445).
Glycine <=> Ammonia. Glycine + Tetrahydrofolate + NAD+ <=> 5,10-Methylenetetrahydrofolate + Ammonia + CO2 + NADH + H+ (R01221, EC 1.4.1.27). Catalysed by dihydrolipoyl dehydrogenase: C628_02245.
2-Methoxy-6-all-trans-polyprenyl-1,4-benzoquinol <=> 5-Methoxy-2-methyl-3-(all-trans-polyprenyl)benzene-1,4-diol. S-Adenosyl-L-methionine + 2-Methoxy-6-all-trans-polyprenyl-1,4-benzoquinol <=> S-Adenosyl-L-homocysteine + 5-Methoxy-2-methyl-3-(all-trans-polyprenyl)benzene-1,4-diol (R09737, EC 2.1.1.201). Catalysed by demethylmenaquinone methyltransferase / 2-methoxy-6-polyprenyl-1,4-benzoquinol methylase: ubiE.
D-Fructose 6-phosphate <=> D-Mannose 6-phosphate. D-Mannose 6-phosphate <=> D-Fructose 6-phosphate (R00772, EC 5.3.1.8). Catalysed by mannose-6-phosphate isomerase: C628_04170.
D-Mannose 6-phosphate <=> D-Mannose 1-phosphate (R01818, EC 5.4.2.8). Catalysed by phosphomannomutase: C628_03875, manB (C628_04160).
D-Mannose 1-phosphate <=> GDP-mannose. GTP + D-Mannose 1-phosphate <=> Diphosphate + GDP-mannose (R00885, EC 2.7.7.13). Catalysed by mannose-1-phosphate guanylyltransferase: C628_04140.
Uroporphyrinogen III <=> Precorrin 2. 2 S-Adenosyl-L-methionine + Uroporphyrinogen III <=> 2 S-Adenosyl-L-homocysteine + Precorrin 2 (R03194, EC 2.1.1.107). Catalysed by uroporphyrin-III C-methyltransferase: C628_09645; uroporphyrinogen III methyltransferase / synthase: C628_02555.
Anthraniloyl-CoA <=> 2-Methylquinolin-4-ol. Anthraniloyl-CoA + 2 Malonyl-CoA <=> 2-Methylquinolin-4-ol + 3 CO2 + 3 CoA (R12049, EC 2.3.1.-). Catalysed by acyl carrier protein: C628_10880.
Indoleglycerol phosphate <=> Indole. Indoleglycerol phosphate <=> Indole + D-Glyceraldehyde 3-phosphate (R02340, EC 4.2.1.20). Catalysed by tryptophan synthase alpha chain: trpA; tryptophan synthase beta chain: C628_15310.
L-Methionine <=> S-Adenosyl-L-methionine. Orthophosphate + Diphosphate + S-Adenosyl-L-methionine <=> ATP + L-Methionine + H2O (R00177, EC 2.5.1.6). Catalysed by S-adenosylmethionine synthetase: C628_08740.
Fe-coproporphyrin III <=> Heme. Fe-coproporphyrin III + 2 Hydrogen peroxide <=> Heme + 2 CO2 + 4 H2O (R11522, EC 1.3.98.5). Catalysed by hydrogen peroxide-dependent heme synthase: C628_09130.
L-Arogenate <=> L-Phenylalanine. L-Arogenate <=> L-Phenylalanine + H2O + CO2 (R00691, EC 4.2.1.51). Catalysed by prephenate dehydratase: C628_14405.
3-Dehydroshikimate <=> 3,4-Dihydroxybenzoate. 3-Dehydroshikimate <=> 3,4-Dihydroxybenzoate + H2O (R01627, EC 4.2.1.118). Catalysed by 3-dehydroshikimate dehydratase: C628_02510.
trans,trans-Farnesyl diphosphate <=> di-trans,poly-cis-Undecaprenyl diphosphate. trans,trans-Farnesyl diphosphate + 8 Isopentenyl diphosphate <=> di-trans,poly-cis-Undecaprenyl diphosphate + 8 Diphosphate (R06447, EC 2.5.1.31). Catalysed by undecaprenyl diphosphate synthase: C628_11035.
Acetyl-CoA <=> Malonyl-CoA. ATP + Acetyl-CoA + HCO3- <=> ADP + Orthophosphate + Malonyl-CoA (R00742, EC 6.4.1.2). Catalysed by acetyl-CoA/propionyl-CoA/long-chain acyl-CoA carboxylase, biotin carboxylase, biotin carboxyl carrier protein: C628_03945.
Acetaldehyde <=> Acetate. Acetaldehyde + NAD+ + H2O <=> Acetate + NADH + H+ (R00710, EC 1.2.1.3). Catalysed by aldehyde dehydrogenase (NAD+): C628_03185, C628_13225.
cis-beta-D-Glucosyl-2-hydroxycinnamate <=> cis-2-Hydroxycinnamate. cis-beta-D-Glucosyl-2-hydroxycinnamate + H2O <=> cis-2-Hydroxycinnamate + D-Glucose (R04998, EC 3.2.1.21). Catalysed by beta-glucosidase: C628_01790.
Acetaldehyde <=> Acetate. Acetaldehyde + NADP+ + H2O <=> Acetate + NADPH + H+ (R00711, EC 1.2.1.-). Catalysed by aldehyde dehydrogenase: C628_13855.
Malonyl-CoA <=> Dodecanoyl-[acyl-carrier protein]. Malonyl-CoA + Acetyl-CoA <=> Dodecanoyl-[acyl-carrier protein] (R11671). Catalysed by 3-oxoacyl-[acyl-carrier protein] reductase: C628_01110, fabG (C628_04035).
Pyruvate <=> Phosphoenolpyruvate. ATP + Pyruvate + H2O <=> AMP + Phosphoenolpyruvate + Orthophosphate (R00199, EC 2.7.9.2). Catalysed by pyruvate, water dikinase: C628_03210, C628_03215.
Pyruvate <=> Phosphoenolpyruvate. ATP + Pyruvate <=> ADP + Phosphoenolpyruvate (R00200, EC 2.7.1.40). Catalysed by pyruvate kinase: C628_10085, C628_14460.

This pathway is Biosynthesis of secondary metabolites - Brevibacterium flavum.
KEGG pathway bfv01110
Class: Pathway map
